# Glycerophospholipid metabolism - Blattabacterium sp. DPU
KEGG pathway blad00564
Organism: Blattabacterium sp. DPU (Prokaryotes > Bacteria > Bacteroidota > Blattabacterium)
Genes are placed on KEGG's reference pathway by orthology. The organism may not use every step.
Class: Metabolism > Lipid metabolism

Phosphatidylethanolamine (PE) biosynthesis, PA => PS => PE (module M00093, complete in this genome):
(1) Phosphatidate => CDP-diacylglycerol. CTP + Phosphatidate <=> Diphosphate + CDP-diacylglycerol (R01799, EC 2.7.7.41). Catalysed by phosphatidate cytidylyltransferase: G9C01_01425.
(2) CDP-diacylglycerol => Phosphatidylserine. CDP-diacylglycerol + L-Serine <=> CMP + Phosphatidylserine (R01800, EC 2.7.8.8). Catalysed by CDP-diacylglycerol---serine O-phosphatidyltransferase: G9C01_02935.
(3) Phosphatidylserine => Phosphatidylethanolamine. Phosphatidylserine <=> Phosphatidylethanolamine + CO2 (R02055, EC 4.1.1.65). Catalysed by phosphatidylserine decarboxylase: G9C01_01430.

Further reactions:
- 1-Acyl-sn-glycerol 3-phosphate => Phosphatidate. Phosphatidate + CoA <=> 1-Acyl-sn-glycerol 3-phosphate + Acyl-CoA (R02241, EC 2.3.1.51). Catalysed by 1-acyl-sn-glycerol-3-phosphate acyltransferase: G9C01_02810.
- sn-Glycerol 3-phosphate <=> Glycerone phosphate. sn-Glycerol 3-phosphate + FAD <=> Glycerone phosphate + FADH2 (R00848, EC 1.1.5.3). Catalysed by glycerol-3-phosphate dehydrogenase: G9C01_02560.

Modules complete in this genome:
- Phosphatidylethanolamine (PE) biosynthesis, PA => PS => PE (M00093)
